Generated by homology with MetaCyc database (JunGeng/Microbiota-D3): Entner-Doudoroff pathway II (non-phosphorylative)
Organism: Lancefieldella rimae ATCC 49626
5 reactions and 5 genes.

1. glycerate 2-kinase, EC 2.7.1.165
   ATP + (R)-glycerate -> 2-phospho-D-glycerate + ADP + H+  (system)
   Genes: ATORI0001_RS05255

2. enolase;phosphoglycerate enolase;phosphopyruvate hydratase, EC 4.2.1.11
   2-phospho-D-glycerate <-> phosphoenolpyruvate + H2O  (system)
   Genes: eno

3. pyruvate kinase, EC 2.7.1.40
   ADP + phosphoenolpyruvate + H+ -> ATP + pyruvate  (system)
   Genes: pyk

4. 2-keto-3-deoxygluconate aldolase;2-dehydro-3-deoxy-D-gluconate D-glyceraldehyde lyase (pyruvate-forming), EC 4.1.2.51
   2-dehydro-3-deoxy-D-gluconate <-> D-glyceraldehyde + pyruvate  (system)
   Genes: ATORI0001_RS07355

5. pyruvate synthase;pyruvate:ferredoxin oxidoreductase;pyruvate ferredoxin oxidoreductase;pyruvate-ferredoxin oxidoreductase, EC 1.2.7.1
   CoA + 2 Oxidized-ferredoxins + pyruvate <-> acetyl-CoA + CO2 + H+ + 2 Reduced-ferredoxins  (system)
   Genes: nifJ

Genes: ATORI0001_RS05255, ATORI0001_RS07355, nifJ, eno, pyk